A KEGG organism pathway
Organism: Thermomonas sp. XSG (Prokaryotes > Bacteria > other Gammaproteobacteria > Thermomonas)
The steps and any description are KEGG's general ones. This genome's genes are matched to them by orthology.
Only part of this genome's gene assignments is listed here.

Reaction sequence 1 (genes listed for only part of it):
Step 1: Acetyl-[acyl-carrier protein] + Malonyl-[acyl-carrier protein] => Acetoacetyl-[acp]. Acetyl-[acyl-carrier protein] + Malonyl-[acyl-carrier protein] <=> Acetoacetyl-[acp] + CO2 + Acyl-carrier protein (R04355, EC 2.3.1.179, 2.3.1.41). Catalysed by 3-oxoacyl-[acyl-carrier-protein] synthase I: fabB (ICG51_002522); 3-oxoacyl-[acyl-carrier-protein] synthase II: fabF (ICG51_002155).
Step 2: Acetoacetyl-[acp] <=> (3R)-3-Hydroxybutanoyl-[acyl-carrier protein]. (3R)-3-Hydroxybutanoyl-[acyl-carrier protein] + NADP+ <=> Acetoacetyl-[acp] + NADPH + H+ (R04533, EC 1.1.1.100). Catalysed by 3-oxoacyl-[acyl-carrier protein] reductase: fabG (ICG51_002153).
Step 3: (3R)-3-Hydroxybutanoyl-[acyl-carrier protein] <=> But-2-enoyl-[acyl-carrier protein]. (3R)-3-Hydroxybutanoyl-[acyl-carrier protein] <=> But-2-enoyl-[acyl-carrier protein] + H2O (R04428, EC 4.2.1.59). Catalysed by 3-hydroxyacyl-[acyl-carrier protein] dehydratase / trans-2-decenoyl-[acyl-carrier protein] isomerase: fabA (ICG51_002521); 3-hydroxyacyl-[acyl-carrier-protein] dehydratase: fabZ (ICG51_000651).
Step 4: But-2-enoyl-[acyl-carrier protein] <=> Butyryl-[acp]. Reaction R04429 or R04430.
Step 5: Butyryl-[acp] + Malonyl-[acyl-carrier protein] => 3-Oxohexanoyl-[acp]. Butyryl-[acp] + Malonyl-[acyl-carrier protein] <=> 3-Oxohexanoyl-[acp] + CO2 + Acyl-carrier protein (R04952, EC 2.3.1.179, 2.3.1.41). Catalysed by 3-oxoacyl-[acyl-carrier-protein] synthase I: fabB; 3-oxoacyl-[acyl-carrier-protein] synthase II: fabF.
Step 6: 3-Oxohexanoyl-[acp] <=> (3R)-3-Hydroxyhexanoyl-[acyl-carrier protein]. (3R)-3-Hydroxyhexanoyl-[acyl-carrier protein] + NADP+ <=> 3-Oxohexanoyl-[acp] + NADPH + H+ (R04953, EC 1.1.1.100). Catalysed by 3-oxoacyl-[acyl-carrier protein] reductase: fabG.
Step 7: (3R)-3-Hydroxyhexanoyl-[acyl-carrier protein] <=> trans-Hex-2-enoyl-[acp]. (3R)-3-Hydroxyhexanoyl-[acyl-carrier protein] <=> trans-Hex-2-enoyl-[acp] + H2O (R04954, EC 4.2.1.59). Catalysed by 3-hydroxyacyl-[acyl-carrier protein] dehydratase / trans-2-decenoyl-[acyl-carrier protein] isomerase: fabA; 3-hydroxyacyl-[acyl-carrier-protein] dehydratase: fabZ.
Step 8: trans-Hex-2-enoyl-[acp] <=> Hexanoyl-[acp]. Reaction R04955 or R04956.
Step 9: Hexanoyl-[acp] + Malonyl-[acyl-carrier protein] => 3-Oxooctanoyl-[acp]. Hexanoyl-[acp] + Malonyl-[acyl-carrier protein] <=> 3-Oxooctanoyl-[acp] + CO2 + Acyl-carrier protein (R04957, EC 2.3.1.179, 2.3.1.41). Catalysed by 3-oxoacyl-[acyl-carrier-protein] synthase I: fabB; 3-oxoacyl-[acyl-carrier-protein] synthase II: fabF.
Step 10: 3-Oxooctanoyl-[acp] <=> (3R)-3-Hydroxyoctanoyl-[acyl-carrier protein]. (3R)-3-Hydroxyoctanoyl-[acyl-carrier protein] + NADP+ <=> 3-Oxooctanoyl-[acp] + NADPH + H+ (R04536, EC 1.1.1.100). Catalysed by 3-oxoacyl-[acyl-carrier protein] reductase: fabG.
Step 11: (3R)-3-Hydroxyoctanoyl-[acyl-carrier protein] <=> trans-Oct-2-enoyl-[acp]. (3R)-3-Hydroxyoctanoyl-[acyl-carrier protein] <=> trans-Oct-2-enoyl-[acp] + H2O (R04537, EC 4.2.1.59). Catalysed by 3-hydroxyacyl-[acyl-carrier protein] dehydratase / trans-2-decenoyl-[acyl-carrier protein] isomerase: fabA; 3-hydroxyacyl-[acyl-carrier-protein] dehydratase: fabZ.
Step 12: trans-Oct-2-enoyl-[acp] <=> Octanoyl-[acp]. Reaction R04958 or R04959.
Step 13: Octanoyl-[acp] + Malonyl-[acyl-carrier protein] => 3-Oxodecanoyl-[acp]. Octanoyl-[acp] + Malonyl-[acyl-carrier protein] <=> 3-Oxodecanoyl-[acp] + CO2 + Acyl-carrier protein (R04960, EC 2.3.1.179, 2.3.1.41). Catalysed by 3-oxoacyl-[acyl-carrier-protein] synthase I: fabB; 3-oxoacyl-[acyl-carrier-protein] synthase II: fabF.
Step 14: 3-Oxodecanoyl-[acp] <=> (3R)-3-Hydroxydecanoyl-[acyl-carrier protein]. (3R)-3-Hydroxydecanoyl-[acyl-carrier protein] + NADP+ <=> 3-Oxodecanoyl-[acp] + NADPH (R04534, EC 1.1.1.100). Catalysed by 3-oxoacyl-[acyl-carrier protein] reductase: fabG.
Step 15: (3R)-3-Hydroxydecanoyl-[acyl-carrier protein] <=> trans-Dec-2-enoyl-[acp]. (3R)-3-Hydroxydecanoyl-[acyl-carrier protein] <=> trans-Dec-2-enoyl-[acp] + H2O (R04535, EC 4.2.1.59). Catalysed by 3-hydroxyacyl-[acyl-carrier protein] dehydratase / trans-2-decenoyl-[acyl-carrier protein] isomerase: fabA; 3-hydroxyacyl-[acyl-carrier-protein] dehydratase: fabZ.
Step 16: trans-Dec-2-enoyl-[acp] <=> Decanoyl-[acp]. Reaction R04961 or R04962.
Step 17: Decanoyl-[acp] + Malonyl-[acyl-carrier protein] => 3-Oxododecanoyl-[acp]. Decanoyl-[acp] + Malonyl-[acyl-carrier protein] <=> 3-Oxododecanoyl-[acp] + CO2 + Acyl-carrier protein (R04963, EC 2.3.1.179, 2.3.1.41). Catalysed by 3-oxoacyl-[acyl-carrier-protein] synthase I: fabB; 3-oxoacyl-[acyl-carrier-protein] synthase II: fabF.
Step 18: 3-Oxododecanoyl-[acp] <=> (3R)-3-Hydroxydodecanoyl-[acyl-carrier protein]. (3R)-3-Hydroxydodecanoyl-[acyl-carrier protein] + NADP+ <=> 3-Oxododecanoyl-[acp] + NADPH + H+ (R04964, EC 1.1.1.100). Catalysed by 3-oxoacyl-[acyl-carrier protein] reductase: fabG.
Step 19: (3R)-3-Hydroxydodecanoyl-[acyl-carrier protein] <=> trans-Dodec-2-enoyl-[acp]. (3R)-3-Hydroxydodecanoyl-[acyl-carrier protein] <=> trans-Dodec-2-enoyl-[acp] + H2O (R04965, EC 4.2.1.59). Catalysed by 3-hydroxyacyl-[acyl-carrier protein] dehydratase / trans-2-decenoyl-[acyl-carrier protein] isomerase: fabA; 3-hydroxyacyl-[acyl-carrier-protein] dehydratase: fabZ.
Step 20: trans-Dodec-2-enoyl-[acp] <=> Dodecanoyl-[acyl-carrier protein]. Reaction R04724 or R04725.
Step 21: Dodecanoyl-[acyl-carrier protein] + Malonyl-[acyl-carrier protein] => 3-Oxotetradecanoyl-[acp]. Dodecanoyl-[acyl-carrier protein] + Malonyl-[acyl-carrier protein] <=> 3-Oxotetradecanoyl-[acp] + CO2 + Acyl-carrier protein (R04726, EC 2.3.1.179, 2.3.1.41). Catalysed by 3-oxoacyl-[acyl-carrier-protein] synthase I: fabB; 3-oxoacyl-[acyl-carrier-protein] synthase II: fabF.
Step 22: 3-Oxotetradecanoyl-[acp] <=> (3R)-3-Hydroxytetradecanoyl-[acyl-carrier protein]. (3R)-3-Hydroxytetradecanoyl-[acyl-carrier protein] + NADP+ <=> 3-Oxotetradecanoyl-[acp] + NADPH + H+ (R04566, EC 1.1.1.100). Catalysed by 3-oxoacyl-[acyl-carrier protein] reductase: fabG.
Step 23: (3R)-3-Hydroxytetradecanoyl-[acyl-carrier protein] <=> trans-Tetradec-2-enoyl-[acp]. (3R)-3-Hydroxytetradecanoyl-[acyl-carrier protein] <=> trans-Tetradec-2-enoyl-[acp] + H2O (R04568, EC 4.2.1.59). Catalysed by 3-hydroxyacyl-[acyl-carrier protein] dehydratase / trans-2-decenoyl-[acyl-carrier protein] isomerase: fabA; 3-hydroxyacyl-[acyl-carrier-protein] dehydratase: fabZ.
Step 24: trans-Tetradec-2-enoyl-[acp] <=> Tetradecanoyl-[acp]. Reaction R04966 or R04967.
Step 25: Tetradecanoyl-[acp] + Malonyl-[acyl-carrier protein] => 3-Oxohexadecanoyl-[acp]. Tetradecanoyl-[acp] + Malonyl-[acyl-carrier protein] <=> 3-Oxohexadecanoyl-[acp] + CO2 + Acyl-carrier protein (R04968, EC 2.3.1.179, 2.3.1.41). Catalysed by 3-oxoacyl-[acyl-carrier-protein] synthase I: fabB; 3-oxoacyl-[acyl-carrier-protein] synthase II: fabF.
Step 26: 3-Oxohexadecanoyl-[acp] <=> (3R)-3-Hydroxypalmitoyl-[acyl-carrier protein]. (3R)-3-Hydroxypalmitoyl-[acyl-carrier protein] + NADP+ <=> 3-Oxohexadecanoyl-[acp] + NADPH + H+ (R04543, EC 1.1.1.100). Catalysed by 3-oxoacyl-[acyl-carrier protein] reductase: fabG.
Step 27: (3R)-3-Hydroxypalmitoyl-[acyl-carrier protein] <=> trans-Hexadec-2-enoyl-[acp]. (3R)-3-Hydroxypalmitoyl-[acyl-carrier protein] <=> trans-Hexadec-2-enoyl-[acp] + H2O (R04544, EC 4.2.1.59). Catalysed by 3-hydroxyacyl-[acyl-carrier protein] dehydratase / trans-2-decenoyl-[acyl-carrier protein] isomerase: fabA; 3-hydroxyacyl-[acyl-carrier-protein] dehydratase: fabZ.
Step 28: trans-Hexadec-2-enoyl-[acp] <=> Hexadecanoyl-[acp]. Reaction R04969 or R04970.

Further reactions:
  Acetyl-CoA <=> Malonyl-CoA. ATP + Acetyl-CoA + HCO3- <=> ADP + Orthophosphate + Malonyl-CoA (R00742, EC 6.4.1.2). Catalysed by acetyl-CoA carboxylase, biotin carboxylase subunit: accC (ICG51_001802); acetyl-CoA carboxylase carboxyl transferase subunit beta: ICG51_000563; acetyl-CoA carboxylase biotin carboxyl carrier protein: ICG51_001803.
  Malonyl-CoA => Malonyl-[acyl-carrier protein]. Malonyl-CoA + Acyl-carrier protein <=> CoA + Malonyl-[acyl-carrier protein] (R01626, EC 2.3.1.39). Catalysed by [acyl-carrier-protein] S-malonyltransferase: fabD (ICG51_002152).
  Acyl-[acyl-carrier protein] + Malonyl-[acyl-carrier protein] => 3-Oxoacyl-[acyl-carrier protein]. Acyl-[acyl-carrier protein] + Malonyl-[acyl-carrier protein] <=> 3-Oxoacyl-[acyl-carrier protein] + CO2 + Acyl-carrier protein (R02768, EC 2.3.1.179, 2.3.1.41). Catalysed by 3-oxoacyl-[acyl-carrier-protein] synthase I: fabB; 3-oxoacyl-[acyl-carrier-protein] synthase II: fabF.
  3-Oxoacyl-[acyl-carrier protein] <=> (3R)-3-Hydroxyacyl-[acyl-carrier protein]. (3R)-3-Hydroxyacyl-[acyl-carrier protein] + NADP+ <=> 3-Oxoacyl-[acyl-carrier protein] + NADPH + H+ (R02767, EC 1.1.1.100). Catalysed by 3-oxoacyl-[acyl-carrier protein] reductase: fabG.
  (3R)-3-Hydroxyacyl-[acyl-carrier protein] <=> trans-2,3-Dehydroacyl-[acyl-carrier protein]. (3R)-3-Hydroxyacyl-[acyl-carrier protein] <=> trans-2,3-Dehydroacyl-[acyl-carrier protein] + H2O (R10208, EC 4.2.1.59). Catalysed by 3-hydroxyacyl-[acyl-carrier protein] dehydratase / trans-2-decenoyl-[acyl-carrier protein] isomerase: fabA; 3-hydroxyacyl-[acyl-carrier-protein] dehydratase: fabZ.
  Hexadecanoyl-[acp] + Malonyl-[acyl-carrier protein] => 3-Oxostearoyl-[acp]. Hexadecanoyl-[acp] + Malonyl-[acyl-carrier protein] <=> 3-Oxostearoyl-[acp] + Acyl-carrier protein + CO2 (R07762, EC 2.3.1.179, 2.3.1.41). Catalysed by 3-oxoacyl-[acyl-carrier-protein] synthase I: fabB; 3-oxoacyl-[acyl-carrier-protein] synthase II: fabF.
  3-Oxostearoyl-[acp] <=> (3R)-3-Hydroxyoctadecanoyl-[acyl-carrier protein]. 3-Oxostearoyl-[acp] + NADPH + H+ <=> (3R)-3-Hydroxyoctadecanoyl-[acyl-carrier protein] + NADP+ (R07763, EC 1.1.1.100). Catalysed by 3-oxoacyl-[acyl-carrier protein] reductase: fabG.
  (3R)-3-Hydroxyoctadecanoyl-[acyl-carrier protein] <=> (2E)-Octadecenoyl-[acp]. (3R)-3-Hydroxyoctadecanoyl-[acyl-carrier protein] <=> (2E)-Octadecenoyl-[acp] + H2O (R07764, EC 2.3.1.-, 4.2.1.-). Catalysed by 3-hydroxyacyl-[acyl-carrier-protein] dehydratase: fabZ.
  trans-Dec-2-enoyl-[acp] <=> cis-Dec-3-enoyl-[acp] (R07639, EC 5.3.3.14). Catalysed by 3-hydroxyacyl-[acyl-carrier protein] dehydratase / trans-2-decenoyl-[acyl-carrier protein] isomerase: fabA.

This pathway is Fatty acid biosynthesis - Thermomonas sp. XSG.
KEGG pathway thex00061
Class: Metabolism > Lipid metabolism

Modules complete in this genome:
  Fatty acid biosynthesis, elongation (M00083)
